Biosynthesis of unsaturated fatty acids in Limosilactobacillus fermentum
Subsystem of Lactobacillus fermentum strain 222 (Tjmoutinho/Lactobacillus), a genome-scale metabolic model of Limosilactobacillus fermentum. It holds 10 reactions and 1 gene.
The model file names no subsystems; reactions are grouped by the subsystem or pathway that their identifiers have in BiGG, VMH, KEGG or MetaCyc, so a group may be only a fragment of its pathway.

1. rxn11713, EC 3.1.2.2
   H2O + alpha-Linolenoyl-CoA ⇌ CoA + 2 H+ + Linolenate  (cytosol)
   Genes: 1613__SBML_DOT$SBML_DOT__peg_._805

2. rxn11714, EC 3.1.2.2
   H2O + (5Z,8Z,11Z,14Z,17Z)-Icosapentaenoyl-CoA ⇌ CoA + 2 H+ + Eicosapentaenoic acid  (cytosol)
   Genes: 1613__SBML_DOT$SBML_DOT__peg_._805

3. Linoleoyl-CoA hydrolase, EC 3.1.2.-, 3.1.2.2
   H2O + Linoleoyl-CoA ⇌ CoA + 2 H+ + Linoleate  (cytosol)
   Genes: 1613__SBML_DOT$SBML_DOT__peg_._805

4. Oleoyl-CoA hydrolase, EC 3.1.2.-, 3.1.2.2
   H2O + Oleoyl-CoA ⇌ CoA + 2 H+ + Oleate  (cytosol)
   Genes: 1613__SBML_DOT$SBML_DOT__peg_._805

5. rxn11718, EC 3.1.2.2
   H2O + Arachidonyl-CoA ⇌ CoA + 2 H+ + Arachidonate  (cytosol)
   Genes: 1613__SBML_DOT$SBML_DOT__peg_._805

6. Icosanoyl-CoA hydrolase, EC 3.1.2.2
   H2O + Icosanoyl-CoA ⇌ CoA + 2 H+ + Arachidic acid  (cytosol)
   Genes: 1613__SBML_DOT$SBML_DOT__peg_._805

7. rxn11715, EC 3.1.2.2
   H2O + (4Z,7Z,10Z,13Z,16Z,19Z)-Docosahexaenoyl-CoA ⇌ CoA + 2 H+ + Docosahexaenoic acid  (cytosol)
   Genes: 1613__SBML_DOT$SBML_DOT__peg_._805

8. Stearoyl-CoA hydrolase, EC 3.1.2.2
   H2O + strcoa ⇌ CoA + H+ + ocdca  (cytosol)
   Genes: 1613__SBML_DOT$SBML_DOT__peg_._805

9. rxn11717, EC 3.1.2.2
   H2O + 8,11,14-Icosatrienoyl-CoA ⇌ CoA + 2 H+ + 8,11,14-Icosatrienoate  (cytosol)
   Genes: 1613__SBML_DOT$SBML_DOT__peg_._805

10. rxn11716, EC 3.1.2.2
   H2O + gamma-Linolenoyl-CoA ⇌ CoA + 2 H+ + Gamolenic acid  (cytosol)
   Genes: 1613__SBML_DOT$SBML_DOT__peg_._805